# 2-Oxocarboxylic acid metabolism - Lactiplantibacillus kimchii CBA3606
KEGG pathway lkc01210
Organism: Lactiplantibacillus kimchii CBA3606 (Prokaryotes > Bacteria > Bacilli > Lactobacillales)
The steps and any description are KEGG's general ones. This genome's genes are matched to them by orthology.
Only part of this genome's gene assignments is listed here.
Class: Pathway map

2-Oxocarboxylic acids, also called 2-oxo acids and alpha-keto acids, are the most elementary set of metabolites that includes pyruvate (2-oxopropanoate), 2-oxobutanoate, oxaloacetate (2-oxosuccinate) and 2-oxoglutarate. This diagram illustrates the architecture of chain extension and modification reaction modules for 2-oxocarboxylic acids. The chain extension module RM001 is a tricarboxylic pathway where acetyl-CoA derived carbon is used to extend the chain length by one. The chain modification modules RM002 (including RM032) and RM033, together with a reductive amination step (RC00006 or RC00036), generate basic and branched-chain amino acids, respectively. The modification module RM030 is used in the biosynthesis of glucosinolates, a class of plant secondary metabolites, for conversion to oxime followed by addition of thio-glucose moiety. Furthermore, the chain extension from 2-oxoadipate to 2-oxosuberate is followed by coenzyme B biosynthesis in methonogenic archaea.

## Reactions
  2-Oxoglutarate => Succinyl-CoA. 2-Oxoglutarate + CoA + NAD+ <=> Succinyl-CoA + CO2 + NADH + H+ (R08549, EC 1.2.1.105). Catalysed by dihydrolipoyl dehydrogenase: lpdA (C5Z26_03365).
  2-Oxoadipate => Glutaryl-CoA. 2-Oxoadipate + CoA + NAD+ <=> Glutaryl-CoA + CO2 + NADH + H+ (R01933, EC 1.2.1.-). Catalysed by dihydrolipoyl dehydrogenase: lpdA.
  Pyruvate => Acetyl-CoA. Pyruvate + CoA + NAD+ <=> Acetyl-CoA + CO2 + NADH + H+ (R00209, EC 1.2.1.104). Catalysed by dihydrolipoyl dehydrogenase: lpdA.
  3-Methyl-2-oxobutanoic acid => 2-Methylpropanoyl-CoA. 3-Methyl-2-oxobutanoic acid + CoA + NAD+ <=> 2-Methylpropanoyl-CoA + CO2 + NADH + H+ (R01210, EC 1.2.1.25). Catalysed by dihydrolipoyl dehydrogenase: lpdA.
  (S)-3-Methyl-2-oxopentanoic acid => (S)-2-Methylbutanoyl-CoA. (S)-3-Methyl-2-oxopentanoic acid + CoA + NAD+ <=> (S)-2-Methylbutanoyl-CoA + CO2 + NADH + H+ (R03171, EC 1.2.1.25). Catalysed by dihydrolipoyl dehydrogenase: lpdA.
  4-Methyl-2-oxopentanoate => 3-Methylbutanoyl-CoA. 4-Methyl-2-oxopentanoate + CoA + NAD+ <=> 3-Methylbutanoyl-CoA + CO2 + NADH + H+ (R01651, EC 1.2.1.25). Catalysed by dihydrolipoyl dehydrogenase: lpdA.
